Exchange and demand reactions in an organism or community that the file does not name
Subsystem of lane122s000607_bin.1.p (franciscozorrilla/soil_auxo), a genome-scale metabolic model of an organism or community that the file does not name. It holds 168 reactions.

Boundary reactions, cytosol, leaves the system: P-Cresol; Molybdate; Siroheme.
Boundary reactions, extracellular space, both ways: 2,5-diketo-D-gluconate; Meso-2,6-Diaminoheptanedioate; 2-Dehydro-D-gluconate; 2-Phosphoglycolate; 3-Methylbutanoic acid; 4-Aminobutanal; 4-Hydroxy-benzyl alcohol; 4-Hydroxybenzaldehyde; 4-Hydroxyphenylacetate; 5-Dehydro-D-gluconate; 5'-deoxyribose; 5-Methylcytosine; 5-Methylthio-5-deoxy-D-ribulose 1-phosphate; L-alanine-D-glutamate-meso-2,6-diaminoheptanedioate-D-alanine; 3 hydroxy cis myristol 7 en; Acetate; Acetoacetate; Acetaldehyde; N-Acetyl-L-glutamate; R Acetoin; 2-Oxoglutarate; Ala L asp L; Ala L glu L; L-Alanine; L-Arginine; L-Asparagine; Arsenite; Arsenate; R R 2 3 Butanediol; Butyrate (n-C4:0); Butanesulfonate; Butanesulfonate; Benzoate; Calcium; Cellobiose; Cys Gly; Choline; Chorismate; Trans-Cinnamate; L-Citrulline; Chloride; CO2; Carbon monoxide; Coenzyme A; Co2+; Copper; Decanoate (n-C10:0); Dodecanoate (n-C12:0); Deoxyribose; DTMP; L Ectoine; Enterochelin; Ethanesulfonate; Ethanesulfonate; Ethanol; Fe2+; Iron (Fe3+); Fe(III)dicitrate; Ferrypyoverdine P putida KT2440 specific; Formate; L-fuculose; Fumarate; D-Glucose 1-phosphate; Sn-Glycero-3-phosphocholine; Glycerophosphoglycerol; Alpha-D-Galactose 1-phosphate; Galactomannan(n=4 repeat units mannose, alpha-1,4 man); Galactomannan(n=6 repeat units mannose, alpha-1,4 man); Galactitol; D-Galacturonate; D-Glucose; Glucomannan (n=4 repeat units, glc beta-1,4 man); Glucomannan (n=6 repeat units, glc beta-1,4 man); D-Glucuronate; L-Glutamine; L-Glutamate; Glutarate; Gly asn L; Gly asp L; Gly glu L; Gly pro L C7H12N2O3; Glycine betaine; Glycerol 2-phosphate; Glycerol 3-phosphate; Glycerol; Reduced glutathione; Guanine; Hydrogen; H2O; Hydrogen sulfide; H+; Hexadecanoate (n-C16:0); Hexadecenoate (n-C16:1); Hexanesulfonate; Hexanoate (n-C6:0); Hypoxanthine; L-Isoleucine; Indole; Myo-Inositol; Isethionic acid; Isethionate; Potassium; Lactose; L-Leucine; L-Lysine; D-Malate; L-Malate; Maltohexaose; Melibiose; Methanol; Met L ala L C8H16N2O3S; D-Methionine; L-Methionine; L Methionine S oxide; Magnesium; Manganese; Molybdate; Methanesulfonate; Nitrous oxide; Ammonium; Nitrite; Nitrate; Nitric oxide; O2; Octadecanoate (n-C18:0); Octadecenoate (n-C18:1); Octanoate (n-C8:0); Ornithine; Oxalate; Phosphate; (R)-Pantothenate; Propionate (n-C3:0); Propanoyl phosphate; Phenylpropanoate; L-Proline; L-Prolinylglycine; Pentanoate; Putrescine; Pyoverdine P putida specific; Pyruvate; D-Ribose; L-Rhamnose; Sulfur; Salmochelin-S4; Salmochelin-S4-Fe-III; D-Sorbitol; Sulfite; Sulfate; Spermidine; Succinate.
Boundary reactions, extracellular space, both ways: Sulfoacetate; Sulfoacetate; D-tartrate; L-tartrate; Taurine; Thiamin; L-Threonine; Toluene; Thiosulfate; Tetradecanoate (n-C14:0); Tetradecenoate (n-C14:1); L-Valine; D-Xylose; Xylan (4 backbone units, 1 glcur side chain); Zinc.